One subsystem of Leptolyngbya_sp.O-77 (paromita98/RECONSTRUCTION-OF-GENOME-SCALE-METABOLIC-MODEL), a genome-scale metabolic model of an organism or community that the file does not name: 8 reactions and 11 genes.

reaction | equation | compartment | EC | gene rule | PMID
Ferrocytochrome-c:oxygen oxidoreductase | 4 H+ + O2 + 4 Cytochrome c2+ => 2 H2O + 4 Cytochrome c3+ | cytosol | 1.9.3.1 | (NZ_AP017367_1_4740936_4740310 or NZ_AP017367_1_5389535_5390110) and (NZ_AP017367_1_4742775_4741126 or NZ_AP017367_1_5387794_5389458) and (NZ_AP017367_1_4743956_4742877 or NZ_AP017367_1_5386787_5387647) | -
NADH:ubiquinone oxidoreductase | H+ + NADH + Q => NAD + QH2 | cytosol | 1.6.5.9 | (NZ_AP017367_1_2081807_2080590 or NZ_AP017367_1_5157740_5156298) and NZ_AP017367_1_4290184_4289156 | -
fumarate reductase | Fumarate + Menaquinol 8 => Succinate + Menaquinone 8 | cytosol | 1.3.5.1 | NZ_AP017367_1_1812953_1811457 | -
fumarate reductase complex (i.e. FRD, involved in anaerobic respiration, repressed in aerobic respiration) | Succinate + Ubiquinone-8 => Fumarate + Ubiquinol-8 | cytosol | 1.3.5.1 | NZ_AP017367_1_2051382_2053028 | -
fumarate reductase | Fumarate + 2-Demethylmenaquinol 8 => Succinate + 2-Demethylmenaquinone 8 | cytosol | 1.3.5.1 | NZ_AP017367_1_1812953_1811457 | -
Succinic dehydrogenase | Succinate + Ubiquinone-6 => Fumarate + Ubiquinol-6 | cytosol | 1.3.5.1 | NZ_AP017367_1_2051382_2053028 | -
succinate dehydrogenase (menaquinol 7:0 proton) | Fumarate [cytosol] + mql7 [extracellular space] <=> Succinate [cytosol] + Menaquinone 7 [extracellular space] | several | 1.3.5.1 | NZ_AP017367_1_1812953_1811457 | -
succinate dehydrogenase (methylmenaquinol 7: 0proton) | Fumarate [cytosol] + methymenaquinol 7 [extracellular space] => Succinate [cytosol] + methylmenaquinone 7 [extracellular space] | several | 1.3.5.1 | NZ_AP017367_1_1812953_1811457 | -

Genes: NZ_AP017367_1_4740936_4740310, NZ_AP017367_1_5389535_5390110, NZ_AP017367_1_4742775_4741126, NZ_AP017367_1_5387794_5389458, NZ_AP017367_1_4743956_4742877, NZ_AP017367_1_5386787_5387647, NZ_AP017367_1_2081807_2080590, NZ_AP017367_1_5157740_5156298, NZ_AP017367_1_4290184_4289156, NZ_AP017367_1_1812953_1811457, NZ_AP017367_1_2051382_2053028

Subsystem: aerobic respiration I (cytochrome c)